Lactobacillus rhamnosus LOCK900 (Tjmoutinho/Lactobacillus): Folate biosynthesis
Organism: Lacticaseibacillus rhamnosus
4 reactions and 2 genes.
The model file names no subsystems; reactions are grouped by the subsystem or pathway that their identifiers have in BiGG, VMH, KEGG or MetaCyc, so a group may be only a fragment of its pathway.

1. 5,6,7,8-tetrahydrobiopterin:NAD+ oxidoreductase, EC 1.5.1.34, 1.6.99.7
   NADH + H+ + Dihydrobiopterin ⇌ NAD + Tetrahydrobiopterin  (cytosol)
   Genes: 1316933_._3_._peg_._1372

2. 5,6,7,8-tetrahydrobiopterin:NADP+ oxidoreductase, EC 1.5.1.34
   NADPH + H+ + Dihydrobiopterin ⇌ NADP + Tetrahydrobiopterin  (cytosol)
   Genes: 1316933_._3_._peg_._1372

3. 7,8-dihydropteroate:L-glutamate ligase (ADP-forming), EC 6.3.2.12, 6.3.2.17
   ATP + L-Glutamate + Dihydropteroate → ADP + Phosphate + H+ + Dihydrofolate  (cytosol)
   Genes: 1316933_._3_._peg_._1192 and 1316933_._3_._peg_._1192

4. Tetrahydrofolate:L-glutamate gamma-ligase (ADP-forming), EC 6.3.2.17
   ATP + L-Glutamate + Tetrahydrofolate → ADP + Phosphate + H+ + THF-L-glutamate  (cytosol)
   Genes: 1316933_._3_._peg_._1192 and 1316933_._3_._peg_._1192

Genes: 1316933_._3_._peg_._1372, 1316933_._3_._peg_._1192